Model Exported from COBRA Toolbox (Ampholyt/ppa-yli-comparison): Galactose metabolism
Organism: Yarrowia lipolytica CLIB122
4 reactions and 4 genes.

1. ATP:D-galactose 1-phosphotransferase, EC 2.7.1.6
   ATP + D-Galactose => H+ + ADP + alpha-D-Galactose 1-phosphate  (cytoplasm)
   Genes: YALI0C13090g

2. UDP-glucose:alpha-D-galactose-1-phosphate uridylyltransferase, EC 2.7.7.12
   UDP-glucose + alpha-D-Galactose 1-phosphate <=> D-Glucose 1-phosphate + UDP-D-galactose  (cytoplasm)
   Genes: YALI0F23947g

3. UDP-glucose 4-epimerase, EC 5.1.3.2
   UDP-glucose <=> UDP-D-galactose  (cytoplasm)
   Genes: YALI0E26829g

4. UTP:alpha-D-glucose-1-phosphate uridylyltransferase, EC 2.7.7.9
   H+ + UTP + D-Glucose 1-phosphate <=> Diphosphate + UDP-glucose  (cytoplasm)
   Genes: YALI0A02310g

Genes: YALI0A02310g, YALI0E26829g, YALI0F23947g, YALI0C13090g